R_bromii_L263 (cumbof/muODE): pyrimidine ribonucleosides degradation
Organism: an organism or community that the file does not name
5 reactions and 2 genes.

reaction | equation | compartment | EC | gene rule | PMID
rxn01366_c0: Uridine:phosphate alpha-D-ribosyltransferase | Phosphate + Uridine <=> Uracil + Ribose 1-phosphate | cytosol | 2.4.2.3, 2.4.2.2 | NZ_DS480312_1_534 | -
rxn01799_c0: deoxyuridine:orthophosphate 2-deoxy-D-ribosyltransferase | Phosphate + Deoxyuridine <=> Uracil + deoxyribose-1-phosphate | cytosol | 2.4.2.3, 2.4.2.2 | NZ_DS480316_1_200 | -
rxn01648_c0: Cytidine:orthophosphate alpha-D-ribosyltransferase | Phosphate + Cytidine <=> Ribose 1-phosphate + Cytosine | cytosol | 2.4.2.3, 2.4.2.2 | NZ_DS480312_1_534 | -
rxn11757_c0: 5-fluorouridine:phosphate alpha-D-ribosyltransferase | Ribose 1-phosphate + 5-FU <=> Phosphate + 5-Fluorouridine | cytosol | 2.4.2.3, 2.4.2.2 | NZ_DS480312_1_534 | -
rxn01650_c0: Pyrimidine-nucleoside:orthophosphate alpha-D-ribosyltransferase | Phosphate + N-D-Ribosylpyrimidine => H+ + Ribose 1-phosphate + Pyrimidine | cytosol | 2.4.2.3, 2.4.2.2 | NZ_DS480312_1_534 | -